Tetrahydrobiopterin metabolism in Streptococcus agalactiae LMG 15094
Subsystem of AGORA2 Streptococcus agalactiae LMG 15094, a genome-scale metabolic model of Streptococcus agalactiae LMG 15094, version 2.01. It holds 4 reactions and 4 genes.

- GTP + H2O -> 7,8-dihydroneopterin 3-triphosphate(4-) + Formate + H+ in the cytosol. GTP Cyclohydrolase I (EC 3.5.4.16), encoded by 1154823.3.1033_1.peg.
- 4a-hydroxytetrahydrobiopterin -> 6,7-dihydrobiopterin + H2O in the cytosol. Tetrahydrobiopterin-4A-Carbinolamine Dehydratase, encoded by WP_000403410.1.
- 6,7-dihydrobiopterin + H+ + NADH -> NAD+ + 5,6,7,8-tetrahydrobiopterin in the cytosol. 6, 7-Dihydropteridine Reductase (EC 1.5.1.34), encoded by SAG0090_RS112570 or SAG0090_RS119760.
- 6,7-dihydrobiopterin + H+ + NADPH -> NADP+ + 5,6,7,8-tetrahydrobiopterin in the cytosol. NADPH:6, 7-Dihydropteridine Oxidoreductase Ec:1.5.1.34, encoded by SAG0090_RS112570 or SAG0090_RS119760.